De Novo Triacylglycerol Biosynthesis TG(19:0/i-20:0/i-20:0) (SMP0105313, PW106354)

Organism: Rattus norvegicus
Category: Metabolic

Reactions
1. NADH + Dihydroxyacetone phosphate + Hydrogen Ion => NAD + Glycerol 3-phosphate; enzyme: Glycerol-3-phosphate dehydrogenase [NAD(+)], cytoplasmic (Gpd1l)
2. Nonadecanoyl-CoA + Glycerol 3-phosphate => Coenzyme A + LPA(19:0/0:0); enzyme: Glycerol-3-phosphate acyltransferase 2, mitochondrial (Gpat2)
3. Transport: LPA(19:0/0:0) [Mitochondrial Outer Membrane] => LPA(19:0/0:0) [Endoplasmic Reticulum Membrane]
4. Isoeicosanoyl-CoA + LPA(19:0/0:0) => Coenzyme A + PA(19:0/i-20:0); enzyme: 1-acylglycerol-3-phosphate O-acyltransferase 1
5. Water + PA(19:0/i-20:0) => DG(19:0/i-20:0/0:0) + Phosphate; enzyme: Lipin 2
6. DG(19:0/i-20:0/0:0) + Isoeicosanoyl-CoA => Coenzyme A + TG(19:0/i-20:0/i-20:0); enzyme: Diacylglycerol O-acyltransferase (Dgat1)

Linked pathways
Glycolysis via Dihydroxyacetone phosphate

Proteins
Glycerol-3-phosphate dehydrogenase [NAD(+)] (Gpd1l, D3ZAP9); Glycerol-3-phosphate acyltransferase 2, mitochondrial (Gpat2, D3ZI76); 1-acylglycerol-3-phosphate O-acyltransferase 1; Lipin 2; Diacylglycerol O-acyltransferase 1 (Dgat1, Q9ERM3)

Metabolites
Coenzyme A; DG(19:0/i-20:0/0:0); Dihydroxyacetone phosphate; Glycerol 3-phosphate; Hydrogen Ion; Isoeicosanoyl-CoA; LPA(19:0/0:0); NAD; NADH; Nonadecanoyl-CoA; PA(19:0/i-20:0); Phosphate; TG(19:0/i-20:0/i-20:0); Water

Summary
A triglyceride (TG, triacylglycerol, TAG, or triacylglyceride) is an ester derived from glycerol and three fatty acids. Triglycerides are the main constituents of body fat in humans and other animals, as well as vegetable fat. They are also present in the blood to enable the bidirectional transference of adipose fat and blood glucose from the liver, and are a major component of human skin oils (Wikipedia). De novo biosynthesis of triglycerides is also known as the phosphatidic acid pathway, and it is mainly associated with the liver and adipose tissue. All membrane-localized enzymes are coloured dark green in the image. First, dihydroxyacetone phosphate (or glycerone phosphate) from glycolysis is used by the cytosolic enzyme glycerol-3-phosphate dehydrogenase [NAD(+)] to synthesize sn-glycerol 3-phosphate. Second, the mitochondrial outer membrane enzyme glycerol-3-phosphate acyltransferase esterifies an acyl-group to the sn-1 position of sn-glycerol 3-phosphate to form 1-acyl-sn-glycerol 3-phosphate (lysophosphatidic acid or LPA). The next three steps are localized to the endoplasmic reticulum membrane. The enzyme 1-acyl-sn-glycerol-3-phosphate acyltransferase converts LPA into phosphatidic acid (1,2-diacyl-sn-glycerol 3-phosphate) by esterifying an acyl-group to the sn-2 position of the glycerol backbone. Next, magnesium-dependent phosphatidate phosphatase catalyzes the conversion of phosphatidic acid into diacylglycerol. Last, the enzyme diacylglycerol O-acyltransferase synthesizes triacylglycerol from diacylglycerol and a fatty acyl-CoA.